# Cell cycle - Caulobacter - Sphingorhabdus sp. M41
KEGG pathway sphg04112
Organism: Sphingorhabdus sp. M41 (Prokaryotes > Bacteria > Alphaproteobacteria > Sphingorhabdus)
The steps and any description are KEGG's general ones. This genome's genes are matched to them by orthology.
Class: Cellular Processes > Cell growth and death

## Interactions and regulation (reference wiring, genes placed by orthology)
* Key: -> activation, -| inhibition, => induced expression, =| repressed expression, --- binding, -+- dissociation, ..> indirect effect, -/- lost interaction, ... state change.
* AZE99_14120 [dnaA] => AZE99_08670 [dnaB]
* AZE99_06990 [lon] -| AZE99_08770 [ccrM]
* the complex of clpP/AZE99_07320 [clpP] + AZE99_07330 [clpX] -| AZE99_08700 [ctrA]
* the complex of clpP/AZE99_07320 [clpP] + AZE99_07330 [clpX] -| AZE99_13985 [cpdR]
* AZE99_08700 [ctrA] => AZE99_00340 [divK]; AZE99_10660 [ftsQ]; AZE99_10650 [ftsZ]; AZE99_10655 [ftsA]; AZE99_10685 [ftsW]; AZE99_10680 [murG]; AZE99_08770 [ccrM]; AZE99_10195 [flp]
* AZE99_00340 [divK] -| AZE99_05220 [cckA]
* AZE99_05220 [cckA] -> AZE99_07355 [chpT] (phosphorylation)
* AZE99_07355 [chpT] -> AZE99_08700 [ctrA] (phosphorylation)
* AZE99_07355 [chpT] -| AZE99_13985 [cpdR] (phosphorylation)

## Genes
* AZE99_06990: DNA-binding protein [K01338; EC 3.4.21.53]
* AZE99_07320: ATP-dependent Clp protease proteolytic subunit [K01358; EC 3.4.21.92]
* clpP (AZE99_07325): ATP-dependent Clp protease proteolytic subunit [K01358; EC 3.4.21.92]
* AZE99_14120: chromosomal replication initiation protein DnaA [K02313]
* AZE99_08670: replicative DNA helicase [K02314; EC 5.6.2.3]
* AZE99_10680: UDP-N-acetylglucosamine--N-acetylmuramyl-(pentapeptide) pyrophosphoryl-undecaprenol N-acetylglucosamine transferase [K02563; EC 2.4.1.227]
* AZE99_10195: pilus assembly protein [K02651]
* AZE99_10650: cell division protein FtsZ [K03531]
* AZE99_07330: ATP-dependent Clp protease ATP-binding subunit ClpX [K03544]
* AZE99_10685: cell division protein FtsW [K03588; EC 2.4.99.28]
* AZE99_10660: cell division protein FtsQ [K03589]
* AZE99_10655: cell division protein FtsA [K03590]
* AZE99_00340: two-component system response regulator [K11443]
* AZE99_05300: RIP metalloprotease RseP [K11749; EC 3.4.24.-]
* AZE99_08770: modification methylase [K13581; EC 2.1.1.72]
* AZE99_08700: two-component system response regulator [K13584]
* AZE99_05220: hybrid sensor histidine kinase/response regulator [K13587; EC 2.7.13.3]
* AZE99_07355: histidine phosphotransferase [K13588]
* AZE99_13985: response regulator [K13589]
